Ubiquinone and other terpenoid-quinone biosynthesis in Clavibacter michiganensis subsp. michiganensis (strain NCPPB 382)
Subsystem of Path2Models BMID000000140350, a genome-scale metabolic model of Clavibacter michiganensis subsp. michiganensis (strain NCPPB 382). It holds 14 reactions and 11 genes.
The model assigns no subsystems; reactions are grouped by the KEGG pathway of their KEGG reaction, so a group may be only a fragment of its pathway. Arrows are two-way because the pipeline did not curate directions.

1. 4-(2-carboxyphenyl)-4-oxobutanoyl-CoA dehydratase (cyclizing), EC 4.1.3.36
   H2O + 1,4-dihydroxy-2-naphthoyl-CoA(4-) ⇌ H(+) + 4-(2'-carboxyphenyl)-4-oxobutyryl-CoA  (intracellular)
   Genes: CMM_0576

2. O-Succinylbenzoate:CoA ligase (AMP-forming), EC 6.2.1.26
   diphosphate(3-) + AMP + 4-(2'-carboxyphenyl)-4-oxobutyryl-CoA ⇌ CoA + 2-succinatobenzoate + ATP  (intracellular)
   Genes: CMM_0577

3. (1R,6R)-6-hydroxy-2-succinylcyclohexa-2,4-diene-1-carboxylate hydrolyase (2-succinylbenzoate-forming), EC 4.2.1.113
   2-succinatobenzoate + H2O ⇌ (1R,6R)-2-(3-carboxylatopropanoyl)-6-hydroxycyclohexa-2,4-diene-1-carboxylate  (intracellular)
   Genes: CMM_0573

4. chorismate hydroxymutase, EC 5.4.4.2, 5.4.99.6
   chorismate(2-) ⇌ isochorismate(2-)  (intracellular)
   Genes: CMM_2810

5. 2-succinyl-5-enolpyruvyl-6-hydroxy-3-cyclohexene-1-carboxylate synthase, EC 2.2.1.9
   H(+) + 2-oxoglutarate + isochorismate(2-) ⇌ CO(2) + 2-succinyl-5-enolpyruvyl-6-hydroxy-3-cyclohexene-1-carboxylate  (intracellular)
   Genes: CMM_2812

6. all-trans-polyprenyl diphosphate:1,4-dihydroxy-2-naphthoate polyprenyltransferase, EC 2.5.1.74
   1,4-dihydroxy-2-naphthoate + all-trans-Octaprenyl diphosphate ⇌ diphosphate(3-) + CO(2) + 2-Demethylmenaquinone  (intracellular)
   Genes: CMM_2816

7. S-adenosyl-L-methione:demethylmenaquinone methyltransferase, EC 2.1.1.163
   H(+) + S-adenosyl-L-homocysteine + Menaquinone ⇌ S-adenosyl-L-methionine + 2-Demethylmenaquinone  (intracellular)
   Genes: CMM_2808

8. R06859, EC 2.1.1.163
   H(+) + Phylloquinone + S-adenosyl-L-homocysteine ⇌ S-adenosyl-L-methionine + demethylphylloquinone  (intracellular)
   Genes: CMM_2808

9. R06858, EC 2.5.1.-
   1,4-dihydroxy-2-naphthoate + Phytyl diphosphate ⇌ diphosphate(3-) + CO(2) + demethylphylloquinone  (intracellular)
   Genes: CMM_2816

10. R08774, EC 2.1.1.201
   S-adenosyl-L-homocysteine + 2-Polyprenyl-3-methyl-6-methoxy-1,4-benzoquinone ⇌ S-adenosyl-L-methionine + 2-Polyprenyl-6-methoxy-1,4-benzoquinone  (intracellular)
   Genes: CMM_2808

11. methyltransferase, EC 2.1.1.163, 2.1.1.201
   H(+) + S-adenosyl-L-homocysteine + 2-Octaprenyl-3-methyl-6-methoxy-1,4-benzoquinone ⇌ S-adenosyl-L-methionine + 6-methoxy-2-octaprenyl-1,4-benzoquinone  (intracellular)
   Genes: CMM_2808

12. NADH:menaquinone oxidoreductase, EC 1.6.5.2
   H(+) + NADH(2-) + Menaquinone ⇌ NAD(+) + Menaquinol  (intracellular)
   Genes: CMM_2373

13. NADH:phylloquinone oxidoreductase, EC 1.6.5.2
   H(+) + NADH(2-) + Phylloquinone ⇌ phyllohydroquinone + NAD(+)  (intracellular)
   Genes: CMM_2373

14. L-tyrosine:2-oxoglutarate aminotransferase, EC 2.6.1.1, 2.6.1.5, 2.6.1.57, 2.6.1.9
   2-oxoglutarate + L-tyrosine zwitterion ⇌ 3-(4-hydroxyphenyl)pyruvate + L-glutamate  (intracellular)
   Genes: CMM_2790 or CMM_1509 or CMM_2945